AGORA2 Escherichia coli P0304816 4: Pentose phosphate pathway
Organism: Escherichia coli P0304816 4
28 reactions and 20 genes.

1. 5-dehydro-D-gluconate reductase (5DGLCNR), EC 1.1.1.69
   5-Dehydro-D-gluconate + proton + Nicotinamide adenine dinucleotide phosphate - reduced ⇌ D-gluconate + Nicotinamide adenine dinucleotide phosphate  (cytosol)

2. gluconokinase (GNK), EC 2.7.1.12
   ATP + D-gluconate → 6-Phospho-D-gluconate + ADP + proton  (cytosol)
   Genes: ECP03048164_RS20130

3. 6-phosphogluconate dehydratase (EDD), EC 4.2.1.12
   6-Phospho-D-gluconate → 2-Dehydro-3-deoxy-D-gluconate 6-phosphate + Water  (cytosol)
   Genes: 1116180.3.2020_2.peg

4. 2-dehydro-3-deoxy-phosphogluconate aldolase (EDA), EC 4.1.2.14
   2-Dehydro-3-deoxy-D-gluconate 6-phosphate → Glyceraldehyde 3-phosphate + Pyruvate  (cytosol)

5. 2-Deoxy-D-ribose-5-phosphate acetaldehyde-lyase (DRPAr), EC 4.1.2.4
   2-deoxy-D-ribose 5-phosphate(2-) ⇌ Acetaldehyde + Glyceraldehyde 3-phosphate  (cytosol)
   Genes: ECP03048164_RS26410

6. Transaldolase (TALA), EC 2.2.1.2
   Glyceraldehyde 3-phosphate + Sedoheptulose 7-phosphate ⇌ D-Erythrose 4-phosphate + D-Fructose 6-phosphate  (cytosol)
   Genes: 1116180.3.2949_41.peg or 1116180.3.5184_41.peg

7. Sedoheptulose 1,7-bisphosphate D-glyceraldehyde-3-phosphate-lyase (FBA3), EC 4.1.2.13
   Sedoheptulose 1,7-bisphosphate ⇌ Dihydroxyacetone phosphate + D-Erythrose 4-phosphate  (cytosol)
   Genes: ECP03048164_RS17660 or ECP03048164_RS13105

8. Transketolase (TKT2), EC 2.2.1.1
   D-Erythrose 4-phosphate + D-xylulose 5-phosphate(2-) ⇌ D-Fructose 6-phosphate + Glyceraldehyde 3-phosphate  (cytosol)
   Genes: 1116180.3.2950_42.peg or 1116180.3.3448_42.peg

9. Transketolase (TKT1), EC 2.2.1.1
   alpha-D-Ribose 5-phosphate + D-xylulose 5-phosphate(2-) ⇌ Glyceraldehyde 3-phosphate + Sedoheptulose 7-phosphate  (cytosol)
   Genes: 1116180.3.2950_42.peg or 1116180.3.3448_42.peg

10. ATPSedoheptulose 7-phosphate 1-phosphotransferase (PFK_3), EC 2.7.1.11
   ATP + Sedoheptulose 7-phosphate → ADP + proton + Sedoheptulose 1,7-bisphosphate  (cytosol)
   Genes: ECP03048164_RS23075

11. Phosphogluconate Dehydrogenase (GND), EC 1.1.1.351, 1.1.1.44
   6-Phospho-D-gluconate + Nicotinamide adenine dinucleotide phosphate → Carbon dioxide + Nicotinamide adenine dinucleotide phosphate - reduced + D-ribulose 5-phosphate(2-)  (cytosol)
   Genes: 1116180.3.2464_18.peg

12. Ribulose 5-Phosphate 3-Epimerase (RPE), EC 5.1.3.1
   D-ribulose 5-phosphate(2-) ⇌ D-xylulose 5-phosphate(2-)  (cytosol)
   Genes: ECP03048164_RS19855

13. Ribose-5-Phosphate Isomerase (RPI), EC 5.3.1.6
   alpha-D-Ribose 5-phosphate ⇌ D-ribulose 5-phosphate(2-)  (cytosol)

14. Deoxyribokinase (DRBK), EC 2.7.1.15
   ATP + 2-deoxy-D-ribose → 2-deoxy-D-ribose 5-phosphate(2-) + ADP + proton  (cytosol)
   Genes: ECP03048164_RS22185

15. 2-Deoxy-D-Ribose 1-Phosphate 1, 5-Phosphomutase Ec:5.4.2.7 (r0570)
   2-Deoxy-D-ribose 1-phosphate ⇌ 2-deoxy-D-ribose 5-phosphate(2-)  (cytosol)
   Genes: ECP03048164_RS26420

16. beta-D-Glucose-6-phosphateNADP+ 1-oxoreductase (G6PBDH), EC 1.1.1.49
   beta-D-glucose 6-phosphate + Nicotinamide adenine dinucleotide phosphate ⇌ 6-phospho-D-glucono-1,5-lactone + proton + Nicotinamide adenine dinucleotide phosphate - reduced  (cytosol)
   Genes: 1116180.3.2021_46.peg

17. 6-Phosphogluconolactonase (PGL), EC 3.1.1.31
   6-phospho-D-glucono-1,5-lactone + Water → 6-Phospho-D-gluconate + proton  (cytosol)
   Genes: 1116180.3.2840_32.peg

18. glucose 6-phosphate dehydrogenase (G6PDH2)
   D-Glucose 6-phosphate + Nicotinamide adenine dinucleotide phosphate → 6-phospho-D-glucono-1,5-lactone + proton + Nicotinamide adenine dinucleotide phosphate - reduced  (cytosol)
   Genes: 1116180.3.2021_46.peg

19. Glucose dehydrogenase (ubiquinone-8 as acceptor), periplasmatic (GLCDepp)
   D-glucose [periplasm] + Water [periplasm] + Ubiquinone-8 [cytosol] → D-gluconate [periplasm] + proton [periplasm] + Ubiquinol-8 [cytosol]

20. beta-D-Glucose:quinone 1-oxoreductase (menaquinone) (GNOXmq)
   beta D-glucose + Menaquinone 8 ⇌ Gluconolactone + Menaquinol 8  (cytosol)
   Genes: 1116180.3.442_17.peg

21. beta-D-Glucose:quinone 1-oxoreductase (ubiquinone), irreversible (GNOXuqi)
   beta D-glucose + Ubiquinone-8 → Gluconolactone + Ubiquinol-8  (cytosol)
   Genes: 1116180.3.442_17.peg

22. L-idonate 5-dehydrogenase (IDOND), EC 1.1.1.264
   5-Dehydro-D-gluconate + proton + Nicotinamide adenine dinucleotide - reduced ⇌ L-Idonate + Nicotinamide adenine dinucleotide  (cytosol)

23. Phosphopentomutase (PPM), EC 5.4.2.-, 5.4.2.2, 5.4.2.7
   alpha-D-Ribose 1-phosphate ⇌ alpha-D-Ribose 5-phosphate  (cytosol)
   Genes: ECP03048164_RS26420

24. Phosphoribosylpyrophosphate Synthetase (PRPPS), EC 2.7.6.1
   ATP + alpha-D-Ribose 5-phosphate ⇌ AMP + proton + 5-Phospho-alpha-D-ribose 1-diphosphate  (cytosol)
   Genes: ECP03048164_RS08890

25. Ribokinase (RBK), EC 2.7.1.15
   ATP + D-ribose → ADP + proton + alpha-D-Ribose 5-phosphate  (cytosol)
   Genes: ECP03048164_RS22185

26. D-Ribulokinase (RBK_D), EC 2.7.1.47
   ATP + D-ribulose → ADP + proton + D-ribulose 5-phosphate(2-)  (cytosol)
   Genes: ECP03048164_RS02150

27. L-ribulokinase (L-ribulose) (RBK_L1), EC 2.7.1.16
   ATP + L-Ribulose → ADP + proton + L-Ribulose 5-phosphate  (cytosol)
   Genes: ECP03048164_RS02150

28. Xylulokinase (XYLK), EC 2.7.1.17
   ATP + D-xylulose → ADP + proton + D-xylulose 5-phosphate(2-)  (cytosol)
   Genes: ECP03048164_RS21155

Genes: ECP03048164_RS22185, ECP03048164_RS26410, 1116180.3.2020_2.peg, ECP03048164_RS17660, ECP03048164_RS13105, 1116180.3.2021_46.peg, 1116180.3.2464_18.peg, ECP03048164_RS20130, 1116180.3.442_17.peg, ECP03048164_RS23075, 1116180.3.2840_32.peg, ECP03048164_RS26420, ECP03048164_RS08890, ECP03048164_RS02150, ECP03048164_RS19855, 1116180.3.2949_41.peg, 1116180.3.5184_41.peg, 1116180.3.2950_42.peg, 1116180.3.3448_42.peg, ECP03048164_RS21155